ER (cumbof/muODE): cob(II)yrinate a,c-diamide biosynthesis I (early cobalt insertion)
Organism: an organism or community that the file does not name
6 reactions and 3 genes.

reaction | equation | compartment | EC | gene rule | PMID
rxn02287_c0: S-Adenosyl-L-methionine:uroporphyrin-III C-methyltransferase | 2 S-Adenosyl-L-methionine + UroporphyrinogenIII <=> H+ + 2 S-Adenosyl-homocysteine + Precorrin 2 | cytosol | 2.1.1.107 | CP001107_1_776 | -
rxn04047_c0: precorrin-3B C17-methyltransferase | S-Adenosyl-L-methionine + Cobalt-precorrin 3 <=> S-Adenosyl-homocysteine + Cobalt-precorrin 4 | cytosol | 2.1.1.272 | - | -
rxn05005_c0: S-adenosyl-L-methionine:uroporphyrinogen-III C-methyltransferase | S-Adenosyl-L-methionine + UroporphyrinogenIII <=> H+ + S-Adenosyl-homocysteine + Precorrin 1 | cytosol | 2.1.1.107 | CP001107_1_776 | -
rxn05006_c0: S-adenosyl-L-methionine:precorrin-1 C-methyltransferase | S-Adenosyl-L-methionine + Precorrin 1 <=> S-Adenosyl-homocysteine + Precorrin 2 | cytosol | 2.1.1.107 | CP001107_1_776 | -
rxn07587_c0: S-adenosyl-L-methionine:cobalt-precorrin-5B (C1)-methyltransferase | S-Adenosyl-L-methionine + Cobalt-precorrin 5B <=> S-Adenosyl-homocysteine + Cobalt-precorrin 6 | cytosol | 2.1.1.195 | CP001107_1_1693 | -
rxn06979_c0: cobyrinate:L-glutamine amido-ligase (ADP-forming) | 2 H2O + 2 ATP + 2 L-Glutamine + Cobyrinate => 2 Phosphate + 2 H+ + 2 ADP + 2 L-Glutamate + Cob(II)yrinate diamide | cytosol | 6.3.5.11 | CP001107_1_1688 | -